One subsystem of 2702.468 (emmamglass/bacterialvaginosis_interactions), a genome-scale metabolic model of Gardnerella vaginalis: 3 reactions and 2 genes.
The model file names no subsystems; reactions are grouped by the subsystem or pathway that their identifiers have in BiGG, VMH, KEGG or MetaCyc, so a group may be only a fragment of its pathway.
The model names genes by KEGG entries, such as gva:HMPREF0424_0623. These are probably homologs, not this organism's own genes.

1. Acetate Kinase (Ec:2.7.2.1), EC 2.7.2.15
   ATP + Acetate <=> ADP + Acetylphosphate  (cytosol)
   Genes: gva:HMPREF0424_0623

2. Acetyl-Coa:Phosphate Acetyltransferase, EC 2.3.1.8
   Phosphate + Acetyl-CoA <=> CoA + Acetylphosphate  (cytosol)
   Genes: gva:HMPREF0424_0624

3. Cysteamine:oxygen oxidoreductase, EC 1.13.11.19
   Cysteamine + O2 <=> Hypotaurine + H+  (cytosol)

Subsystem: Taurine and hypotaurine metabolism